One subsystem of 1408283.5 (emmamglass/PATHGENN), a genome-scale metabolic model of Clostridium botulinum CDC_1436: 3 reactions and 3 genes.
The model file names no subsystems; reactions are grouped by the subsystem or pathway that their identifiers have in BiGG, VMH, KEGG or MetaCyc, so a group may be only a fragment of its pathway.
The model names genes by KEGG entries, such as cbi:CLJ_B3473. These are probably homologs, not this organism's own genes.

1. (S)-3-Hydroxybutanoyl-CoA:NADP+ oxidoreductase, EC 1.1.1.157
   NADPH + H+ + Acetoacetyl-CoA ⇌ (S)-3-Hydroxybutyryl-CoA + NADP  (cytosol)
   Genes: cbi:CLJ_B3473

2. 4-Carboxymuconolactone carboxy-lyase, EC 4.1.1.44
   4-Carboxymuconolactone + H+ → CO2 + 3-oxoadipate-enol-lactone  (cytosol)
   Genes: gsu:GSU1313

3. 4-Carboxymethylbut-3-en-4-olide enol-lactonohydrolase, EC 3.1.1.24
   3-oxoadipate-enol-lactone + H2O ⇌ 3-Oxoadipate + H+  (cytosol)
   Genes: pso:PSYCG_04255

Subsystem: Benzoate degradation